One subsystem of ecoli_k12_genome (kshitijtandon/fisabio-gapseq-workshop), a genome-scale metabolic model of an organism or community that the file does not name: 3 reactions and 2 genes.

1. ATP:L-homoserine O-phosphotransferase, EC 2.7.1.39
   ATP + L-Homoserine => H+ + ADP + O-Phospho-L-homoserine  (cytosol)
   Genes: NP_414544.1

2. O-phospho-L-homoserine phosphate-lyase (adding water;L-threonine-forming), EC 4.2.3.1
   H2O + O-Phospho-L-homoserine <=> Phosphate + L-Threonine  (cytosol)
   Genes: NP_414545.1

3. O-Phospho-4-hydroxy-L-threonine phospho-lyase (adding water), EC 4.2.3.1
   H2O + 4-(Phosphonooxy)-threonine <=> Phosphate + 4-Hydroxy-L-threonine  (cytosol)
   Genes: NP_414545.1

Genes: NP_414545.1, NP_414544.1

Subsystem: L-threonine biosynthesis